De Novo Triacylglycerol Biosynthesis TG(a-25:0/i-13:0/15:0) (PW165029)

Organism: Bos taurus
Category: Metabolic
Propagated by homology from PW040195

Summary:
A triglyceride (TG, triacylglycerol, TAG, or triacylglyceride) is an ester derived from glycerol and three fatty acids. Triglycerides are the main constituents of body fat in humans and other animals, as well as vegetable fat. They are also present in the blood to enable the bidirectional transference of adipose fat and blood glucose from the liver, and are a major component of human skin oils. (Wikipedia) De novo biosynthesis of triglycerides is also known as the phosphatidic acid pathway, and it is mainly associated with the liver and adipose tissue. All membrane-localized enzymes are coloured dark green in the image. First, dihydroxyacetone phosphate (or glycerone phosphate) from glycolysis is used by the cytosolic enzyme glycerol-3-phosphate dehydrogenase [NAD(+)] to synthesize sn-glycerol 3-phosphate. Second, the mitochondrial outer membrane enzyme glycerol-3-phosphate acyltransferase esterifies an acyl-group to the sn-1 position of sn-glycerol 3-phosphate to form 1-acyl-sn-glycerol 3-phosphate (lysophosphatidic acid or LPA). The next three steps are localized to the endoplasmic reticulum membrane. The enzyme 1-acyl-sn-glycerol-3-phosphate acyltransferase converts LPA into phosphatidic acid (1,2-diacyl-sn-glycerol 3-phosphate) by esterifying an acyl-group to the sn-2 position of the glycerol backbone. Next, magnesium-dependent phosphatidate phosphatase catalyzes the conversion of phosphatidic acid into diacylglycerol. Last, the enzyme diacylglycerol O-acyltransferase synthesizes triacylglycerol from diacylglycerol and a fatty acyl-CoA.

Reactions among these elements:
1. Dihydroxyacetone phosphate + NADH => Glycerol 3-phosphate + NAD; catalysed by Glycerol-3-phosphate dehydrogenase [NAD(+)], cytoplasmic (GPD1)
2. Anteisopentacosanoyl-CoA + Glycerol 3-phosphate => Coenzyme A + LysoPA(a-25:0/0:0); catalysed by Glycerol-3-phosphate acyltransferase (GNPAT)
3. LysoPA(a-25:0/0:0) + Isotridecanoyl-CoA => Coenzyme A + PA(a-25:0/i-13:0); catalysed by 1-Acyl-sn-glycerol-3-phosphate acyltransferase (AGPAT1)
4. PA(a-25:0/i-13:0) + Water => DG(a-25:0/i-13:0/0:0) + Phosphate; catalysed by Phosphatidate phosphatase
5. DG(a-25:0/i-13:0/0:0) + Pentadecanoyl-CoA => TG(a-25:0/i-13:0/15:0) + Coenzyme A; catalysed by Diacylglycerol O-acyltransferase

Proteins:
Glycerol-3-phosphate dehydrogenase [NAD(+)], cytoplasmic (GPD1, Q5EA88)

Metabolites:
Anteisopentacosanoyl-CoA; Coenzyme A; DG(a-25:0/i-13:0/0:0); Dihydroxyacetone phosphate; Glycerol 3-phosphate; Hydrogen Ion; Isotridecanoyl-CoA; LysoPA(a-25:0/0:0); NAD; NADH; PA(a-25:0/i-13:0); Pentadecanoyl-CoA; Phosphate; TG(a-25:0/i-13:0/15:0); Water